Pentose phosphate pathway in Escherichia coli DEC4D
Subsystem of AGORA2 Escherichia coli DEC4D, a genome-scale metabolic model of Escherichia coli DEC4D, version 2.01. It holds 29 reactions and 45 genes.

1. 5-dehydro-D-gluconate reductase, EC 1.1.1.69
   5-Dehydro-D-gluconate + H+ + NADPH <-> D-gluconate + NADP+  (cytosol)

2. gluconokinase, EC 2.7.1.12
   ATP + D-gluconate -> 6-Phospho-D-gluconate + ADP + H+  (cytosol)
   Genes: (BC60_RS05830 or WP_000108330.1) or (BC60_RS05830 or WP_000108330.1)

3. 6-phosphogluconate dehydratase, EC 4.2.1.12
   6-Phospho-D-gluconate -> 2-Dehydro-3-deoxy-D-gluconate 6-phosphate + H2O  (cytosol)
   Genes: BC60_RS13835 or WP_001069467.1

4. 2-dehydro-3-deoxy-phosphogluconate aldolase, EC 4.1.2.14
   2-Dehydro-3-deoxy-D-gluconate 6-phosphate -> Glyceraldehyde 3-phosphate + Pyruvate  (cytosol)

5. 2-Deoxy-D-ribose-5-phosphate acetaldehyde-lyase, EC 4.1.2.4
   2-deoxy-D-ribose 5-phosphate(2-) <-> Acetaldehyde + Glyceraldehyde 3-phosphate  (cytosol)
   Genes: BC60_RS01100

6. Transaldolase, EC 2.2.1.2
   Glyceraldehyde 3-phosphate + Sedoheptulose 7-phosphate <-> D-Erythrose 4-phosphate + D-Fructose 6-phosphate  (cytosol)
   Genes: (BC60_RS20825 or BC60_RS02945 or BC60_RS10775 or BC60_RS00960) or (WP_000751612.1 or WP_000168421.1)

7. Sedoheptulose 1,7-bisphosphate D-glyceraldehyde-3-phosphate-lyase, EC 4.1.2.13
   Sedoheptulose 1,7-bisphosphate <-> Dihydroxyacetone phosphate + D-Erythrose 4-phosphate  (cytosol)
   Genes: (BC60_RS29900 or BC60_RS08300) or BC60_RS12565 or WP_000440775.1

8. Transketolase, EC 2.2.1.1
   D-Erythrose 4-phosphate + D-xylulose 5-phosphate(2-) <-> D-Fructose 6-phosphate + Glyceraldehyde 3-phosphate  (cytosol)
   Genes: BC60_RS10770 or WP_000098609.1 or WP_000087269.1 or BC60_RS08230

9. D-xylulose-5-phosphate:thiamin diphosphate glycolaldehydetransferase
   H+ + Thiamine diphosphate + D-xylulose 5-phosphate(2-) <-> alpha,beta-Dihydroxyethyl-ThDP + Glyceraldehyde 3-phosphate  (cytosol)
   Genes: WP_000006821.1

10. Transketolase, EC 2.2.1.1
   alpha-D-Ribose 5-phosphate + D-xylulose 5-phosphate(2-) <-> Glyceraldehyde 3-phosphate + Sedoheptulose 7-phosphate  (cytosol)
   Genes: BC60_RS08230 or WP_000087269.1 or BC60_RS10770 or WP_000098609.1

11. ATPSedoheptulose 7-phosphate 1-phosphotransferase, EC 2.7.1.11
   ATP + Sedoheptulose 7-phosphate -> ADP + H+ + Sedoheptulose 1,7-bisphosphate  (cytosol)
   Genes: BC60_RS03115

12. Phosphogluconate Dehydrogenase, EC 1.1.1.351, 1.1.1.44
   6-Phospho-D-gluconate + NADP+ -> CO2 + NADPH + D-ribulose 5-phosphate(2-)  (cytosol)
   Genes: BC60_RS12850

13. Ribulose 5-Phosphate 3-Epimerase, EC 5.1.3.1
   D-ribulose 5-phosphate(2-) <-> D-xylulose 5-phosphate(2-)  (cytosol)
   Genes: WP_000816280.1 or BC60_RS06105

14. Ribose-5-Phosphate Isomerase, EC 5.3.1.6
   alpha-D-Ribose 5-phosphate <-> D-ribulose 5-phosphate(2-)  (cytosol)
   Genes: BC60_RS08340 or WP_000189743.1

15. phosphogluconate dehydrogenase, NAD-dependent
   6-Phospho-D-gluconate + NAD+ -> CO2 + NADH + D-ribulose 5-phosphate(2-)  (cytosol)
   Genes: BC60_RS12850

16. Deoxyribokinase, EC 2.7.1.15
   ATP + 2-deoxy-D-ribose -> 2-deoxy-D-ribose 5-phosphate(2-) + ADP + H+  (cytosol)
   Genes: WP_000621641.1 or WP_001300603.1 or BC60_RS03955

17. 2-Deoxy-D-Ribose 1-Phosphate 1, 5-Phosphomutase Ec:5.4.2.7
   2-Deoxy-D-ribose 1-phosphate <-> 2-deoxy-D-ribose 5-phosphate(2-)  (cytosol)
   Genes: (WP_000816471.1 or BC60_RS01090) or BC60_RS02150

18. beta-D-Glucose-6-phosphateNADP+ 1-oxoreductase, EC 1.1.1.49
   beta-D-glucose 6-phosphate + NADP+ <-> 6-phospho-D-glucono-1,5-lactone + H+ + NADPH  (cytosol)
   Genes: WP_000301737.1 or BC60_RS13830

19. 6-Phosphogluconolactonase, EC 3.1.1.31
   6-phospho-D-glucono-1,5-lactone + H2O -> 6-Phospho-D-gluconate + H+  (cytosol)
   Genes: WP_000815412.1 or BC60_RS21290

20. glucose 6-phosphate dehydrogenase
   D-Glucose 6-phosphate + NADP+ -> 6-phospho-D-glucono-1,5-lactone + H+ + NADPH  (cytosol)
   Genes: BC60_RS13830 or WP_000301737.1

21. Glucose dehydrogenase (ubiquinone-8 as acceptor), periplasmatic
   D-glucose [periplasm] + H2O [periplasm] + Ubiquinone-8 [cytosol] -> D-gluconate [periplasm] + H+ [periplasm] + Ubiquinol-8 [cytosol]

22. ATP:Sedoheptulose 1-Phosphotransferase, EC 2.7.1.3
   Sedoheptulose + ATP <-> Sedoheptulose 1-phosphate + ADP + H+  (cytosol)
   Genes: BC60_RS06575

23. L-idonate 5-dehydrogenase, EC 1.1.1.264
   5-Dehydro-D-gluconate + H+ + NADH <-> L-Idonate + NAD+  (cytosol)

24. Phosphopentomutase, EC 5.4.2.-, 5.4.2.2, 5.4.2.7
   alpha-D-Ribose 1-phosphate <-> alpha-D-Ribose 5-phosphate  (cytosol)
   Genes: (WP_000816471.1 or BC60_RS01090) or (WP_000775783.1 or BC60_RS15700) or BC60_RS02150

25. Phosphoribosylpyrophosphate Synthetase, EC 2.7.6.1
   ATP + alpha-D-Ribose 5-phosphate <-> AMP + H+ + 5-Phospho-alpha-D-ribose 1-diphosphate  (cytosol)
   Genes: WP_001298109.1 or BC60_RS17345

26. Ribokinase, EC 2.7.1.15
   ATP + D-ribose -> ADP + H+ + alpha-D-Ribose 5-phosphate  (cytosol)
   Genes: BC60_RS03955 or WP_001300603.1 or WP_000621641.1

27. D-Ribulokinase, EC 2.7.1.47
   ATP + D-ribulose -> ADP + H+ + D-ribulose 5-phosphate(2-)  (cytosol)
   Genes: (WP_000951872.1 or BC60_RS00690) or (BC60_RS12530 or WP_001195634.1)

28. L-ribulokinase (L-ribulose), EC 2.7.1.16
   ATP + L-Ribulose -> ADP + H+ + L-Ribulose 5-phosphate  (cytosol)
   Genes: BC60_RS00690 or WP_000951872.1

29. Xylulokinase, EC 2.7.1.17
   ATP + D-xylulose -> ADP + H+ + D-xylulose 5-phosphate(2-)  (cytosol)